A KEGG organism pathway
Organism: Providencia zhejiangensis (Prokaryotes > Bacteria > Enterobacteria > Providencia)
Projected from a reference pathway through KEGG orthologs, so not all of it need apply to this organism.
Only part of this genome's gene assignments is listed here. (part 3 of 7)

## Reaction sequence 18
10) Pimeloyl-[acyl-carrier protein] methyl ester <=> Pimeloyl-[acyl-carrier protein]. Pimeloyl-[acyl-carrier protein] methyl ester + H2O <=> Pimeloyl-[acyl-carrier protein] + Methanol (R09725, EC 3.1.1.85). Catalysed by pimeloyl-[acyl-carrier protein] methyl ester esterase: bioH (ACE2AM_00675).

## Reaction sequence 19
1) GTP <=> Formamidopyrimidine nucleoside triphosphate. Reaction R00428 (folE), as in step 1 of reaction sequence 3.
2) Formamidopyrimidine nucleoside triphosphate <=> 2,5-Diaminopyrimidine nucleoside triphosphate. Reaction R05046 (folE), as in step 2 of reaction sequence 3.
3) 2,5-Diaminopyrimidine nucleoside triphosphate <=> 2,5-Diamino-6-(5'-triphosphoryl-3',4'-trihydroxy-2'-oxopentyl)-amino-4-oxopyrimidine. Reaction R05048 (folE), as in step 3 of reaction sequence 3.
4) 2,5-Diamino-6-(5'-triphosphoryl-3',4'-trihydroxy-2'-oxopentyl)-amino-4-oxopyrimidine <=> 7,8-Dihydroneopterin 3'-triphosphate. Reaction R04639 (folE), as in step 4 of reaction sequence 3.
5) 7,8-Dihydroneopterin 3'-triphosphate <=> 6-Carboxy-5,6,7,8-tetrahydropterin. 7,8-Dihydroneopterin 3'-triphosphate + H2O <=> 6-Carboxy-5,6,7,8-tetrahydropterin + Acetaldehyde + Triphosphate (R09959, EC 4.1.2.50). Catalysed by 6-pyruvoyltetrahydropterin/6-carboxytetrahydropterin synthase: queD (ACE2AM_04985).
6) 6-Carboxy-5,6,7,8-tetrahydropterin <=> 7-Carboxy-7-carbaguanine. 6-Carboxy-5,6,7,8-tetrahydropterin <=> 7-Carboxy-7-carbaguanine + Ammonia (R10002, EC 4.3.99.3). Catalysed by 7-carboxy-7-deazaguanine synthase: queE (ACE2AM_04980).
7) 7-Carboxy-7-carbaguanine <=> 7-Cyano-7-carbaguanine. 2 ATP + Ammonia + 7-Carboxy-7-carbaguanine <=> 2 AMP + 2 Diphosphate + 7-Cyano-7-carbaguanine (R09978, EC 6.3.4.20). Catalysed by 7-cyano-7-deazaguanine synthase: queC (ACE2AM_03705).
8) 7-Cyano-7-carbaguanine <=> 7-Aminomethyl-7-carbaguanine. 7-Aminomethyl-7-carbaguanine + 2 NADP+ <=> 7-Cyano-7-carbaguanine + 2 NADPH + 2 H+ (R07605, EC 1.7.1.13). Catalysed by 7-cyano-7-deazaguanine reductase: queF (ACE2AM_15035).

## Reaction sequence 20
1) Phosphoenolpyruvate + D-Erythrose 4-phosphate <=> 2-Dehydro-3-deoxy-D-arabino-heptonate 7-phosphate. Phosphoenolpyruvate + D-Erythrose 4-phosphate + H2O <=> 2-Dehydro-3-deoxy-D-arabino-heptonate 7-phosphate + Orthophosphate (R01826, EC 2.5.1.54). Catalysed by 3-deoxy-7-phosphoheptulonate synthase: ACE2AM_04875.
2) 2-Dehydro-3-deoxy-D-arabino-heptonate 7-phosphate <=> 3-Dehydroquinate. 2-Dehydro-3-deoxy-D-arabino-heptonate 7-phosphate <=> 3-Dehydroquinate + Orthophosphate (R03083, EC 4.2.3.4). Catalysed by 3-dehydroquinate synthase: aroB (ACE2AM_00385).
3) 3-Dehydroquinate <=> 3-Dehydroshikimate. 3-Dehydroquinate <=> 3-Dehydroshikimate + H2O (R03084, EC 4.2.1.10). Catalysed by 3-dehydroquinate dehydratase II: aroQ (ACE2AM_16410).
4) 3-Dehydroshikimate <=> Shikimate. Shikimate + NADP+ <=> 3-Dehydroshikimate + NADPH + H+ (R02413, EC 1.1.1.25). Catalysed by shikimate dehydrogenase: aroE (ACE2AM_18280).
5) Shikimate <=> Shikimate 3-phosphate. ATP + Shikimate <=> ADP + Shikimate 3-phosphate (R02412, EC 2.7.1.71). Catalysed by shikimate kinase: aroK (ACE2AM_00390), aroL (ACE2AM_04775).
6) Shikimate 3-phosphate <=> 5-O-(1-Carboxyvinyl)-3-phosphoshikimate. Phosphoenolpyruvate + Shikimate 3-phosphate <=> Orthophosphate + 5-O-(1-Carboxyvinyl)-3-phosphoshikimate (R03460, EC 2.5.1.19). Catalysed by 3-phosphoshikimate 1-carboxyvinyltransferase: aroA (ACE2AM_13530).
7) 5-O-(1-Carboxyvinyl)-3-phosphoshikimate <=> Chorismate. 5-O-(1-Carboxyvinyl)-3-phosphoshikimate <=> Chorismate + Orthophosphate (R01714, EC 4.2.3.5). Catalysed by chorismate synthase: aroC (ACE2AM_07875).

## Reaction sequence 21
1) D-Erythrose 4-phosphate <=> 4-Phospho-D-erythronate. D-Erythrose 4-phosphate + NAD+ + H2O <=> 4-Phospho-D-erythronate + NADH + H+ (R01825, EC 1.2.1.72). Catalysed by D-erythrose 4-phosphate dehydrogenase: epd (ACE2AM_03860).
2) 4-Phospho-D-erythronate <=> 2-Oxo-3-hydroxy-4-phosphobutanoate. 4-Phospho-D-erythronate + NAD+ <=> 2-Oxo-3-hydroxy-4-phosphobutanoate + NADH + H+ (R04210, EC 1.1.1.290). Catalysed by erythronate-4-phosphate dehydrogenase: pdxB (ACE2AM_07955).
3) 2-Oxo-3-hydroxy-4-phosphobutanoate <=> O-Phospho-4-hydroxy-L-threonine. O-Phospho-4-hydroxy-L-threonine + 2-Oxoglutarate <=> 2-Oxo-3-hydroxy-4-phosphobutanoate + L-Glutamate (R05085, EC 2.6.1.52). Catalysed by phosphoserine aminotransferase: serC (ACE2AM_13535).
4) O-Phospho-4-hydroxy-L-threonine <=> 2-Amino-3-oxo-4-phosphonooxybutyrate. O-Phospho-4-hydroxy-L-threonine + NAD+ <=> 2-Amino-3-oxo-4-phosphonooxybutyrate + NADH + H+ (R05681, EC 1.1.1.262). Catalysed by 4-hydroxythreonine-4-phosphate dehydrogenase: pdxA (ACE2AM_15615).
5) 2-Amino-3-oxo-4-phosphonooxybutyrate <=> 3-Amino-2-oxopropyl phosphate. 2-Amino-3-oxo-4-phosphonooxybutyrate <=> 3-Amino-2-oxopropyl phosphate + CO2 (R07406, EC 1.1.1.262). Catalysed by 4-hydroxythreonine-4-phosphate dehydrogenase: pdxA.
6) 3-Amino-2-oxopropyl phosphate <=> Pyridoxine phosphate. 3-Amino-2-oxopropyl phosphate + 1-Deoxy-D-xylulose 5-phosphate <=> Pyridoxine phosphate + Orthophosphate + 2 H2O (R05838, EC 2.6.99.2). Catalysed by pyridoxine 5-phosphate synthase: pdxJ (ACE2AM_07035).
7) Pyridoxine phosphate <=> Pyridoxal phosphate. Pyridoxine phosphate + Oxygen <=> Hydrogen peroxide + Pyridoxal phosphate (R00278, EC 1.4.3.5). Catalysed by pyridoxamine 5'-phosphate oxidase: pdxH (ACE2AM_11485).

## Reaction sequence 22 (genes listed for only part of it)
1) Oxaloacetate + Propanoyl-CoA <=> 2-Methylcitrate. 2-Methylcitrate + CoA <=> Propanoyl-CoA + Oxaloacetate + H2O (R00931, EC 2.3.3.5). Catalysed by 2-methylcitrate synthase: prpC.
2) 2-Methylcitrate <=> 2-Methyl-trans-aconitate. Reaction R11263.
3) 2-Methyl-trans-aconitate <=> (Z)-But-2-ene-1,2,3-tricarboxylate. Reaction R11264.
4) (Z)-But-2-ene-1,2,3-tricarboxylate <=> (2S,3R)-3-Hydroxybutane-1,2,3-tricarboxylate. (2S,3R)-3-Hydroxybutane-1,2,3-tricarboxylate <=> (Z)-But-2-ene-1,2,3-tricarboxylate + H2O (R04425, EC 4.2.1.99). Catalysed by aconitate hydratase 2 / 2-methylisocitrate dehydratase: acnB; aconitate hydratase A / 2-methylisocitrate dehydratase: acnA.
5) (2S,3R)-3-Hydroxybutane-1,2,3-tricarboxylate <=> Succinate. (2S,3R)-3-Hydroxybutane-1,2,3-tricarboxylate <=> Pyruvate + Succinate (R00409, EC 4.1.3.30). Catalysed by isocitrate/methylisocitrate lyase: aceA (ACE2AM_01920); methylisocitrate lyase: prpB (ACE2AM_06810).
6) Succinate <=> Fumarate. Reaction R02164 (sdhA, sdhC, sdhD, frdA, ACE2AM_16690, frdC, frdD), as in step 8 of reaction sequence 4.
7) Fumarate <=> (S)-Malate. Reaction R01082 (fumC), as in step 9 of reaction sequence 4.
8) (S)-Malate <=> Oxaloacetate. Reaction R00342 (mdh), as in step 10 of reaction sequence 4. Alternatively: Reaction R00361 (mqo), as in step 10 of reaction sequence 4.

## Reaction sequence 23 (genes listed for only part of it)
1) GTP <=> 2,5-Diamino-6-(5-phospho-D-ribosylamino)pyrimidin-4(3H)-one. GTP + 4 H2O <=> Formate + 2,5-Diamino-6-(5-phospho-D-ribosylamino)pyrimidin-4(3H)-one + 2 Orthophosphate (R00425, EC 3.5.4.25). Catalysed by GTP cyclohydrolase II: ribA (ACE2AM_09775).
2) 2,5-Diamino-6-(5-phospho-D-ribosylamino)pyrimidin-4(3H)-one <=> 5-Amino-6-(5'-phosphoribosylamino)uracil. 2,5-Diamino-6-(5-phospho-D-ribosylamino)pyrimidin-4(3H)-one + H2O <=> 5-Amino-6-(5'-phosphoribosylamino)uracil + Ammonia (R03459, EC 3.5.4.26). Catalysed by diaminohydroxyphosphoribosylaminopyrimidine deaminase / 5-amino-6-(5-phosphoribosylamino)uracil reductase: ribD (ACE2AM_03560).
3) 5-Amino-6-(5'-phosphoribosylamino)uracil <=> 5-Amino-6-(5'-phospho-D-ribitylamino)uracil. 5-Amino-6-(5'-phospho-D-ribitylamino)uracil + NADP+ <=> 5-Amino-6-(5'-phosphoribosylamino)uracil + NADPH + H+ (R03458, EC 1.1.1.193). Catalysed by diaminohydroxyphosphoribosylaminopyrimidine deaminase / 5-amino-6-(5-phosphoribosylamino)uracil reductase: ribD.
4) 5-Amino-6-(5'-phospho-D-ribitylamino)uracil <=> 5-Amino-6-(1-D-ribitylamino)uracil. 5-Amino-6-(5'-phospho-D-ribitylamino)uracil + H2O <=> 5-Amino-6-(1-D-ribitylamino)uracil + Orthophosphate (R07280, EC 3.1.3.104). Catalysed by FMN hydrolase / 5-amino-6-(5-phospho-D-ribitylamino)uracil phosphatase: yigB (ACE2AM_18015).
5) New starting compound: D-Ribulose 5-phosphate <=> L-3,4-Dihydroxybutan-2-one 4-phosphate. D-Ribulose 5-phosphate <=> L-3,4-Dihydroxybutan-2-one 4-phosphate + Formate (R07281, EC 4.1.99.12). Catalysed by 3,4-dihydroxy 2-butanone 4-phosphate synthase: ribB (ACE2AM_15705).
6) 5-Amino-6-(1-D-ribitylamino)uracil + L-3,4-Dihydroxybutan-2-one 4-phosphate <=> 6,7-Dimethyl-8-(D-ribityl)lumazine. 5-Amino-6-(1-D-ribitylamino)uracil + L-3,4-Dihydroxybutan-2-one 4-phosphate <=> 6,7-Dimethyl-8-(D-ribityl)lumazine + 2 H2O + Orthophosphate (R04457, EC 2.5.1.78). Catalysed by 6,7-dimethyl-8-ribityllumazine synthase: ribE (ACE2AM_03565).
7) 6,7-Dimethyl-8-(D-ribityl)lumazine <=> Riboflavin. Reaction R00066.
8) Riboflavin <=> FMN. Reaction R00549.
9) FMN <=> FAD. Reaction R00161.

## Reaction sequence 24 (genes listed for only part of it)
1) Sulfur-carrier protein <=> Adenylyl-[sulfur-carrier protein]. Reaction R07459.
2) Adenylyl-[sulfur-carrier protein] <=> Thiocarboxy-[sulfur-carrier protein]. [Enzyme]-S-sulfanylcysteine + Adenylyl-[sulfur-carrier protein] + Reduced acceptor <=> AMP + Thiocarboxy-[sulfur-carrier protein] + [Enzyme]-cysteine + Acceptor (R07461, EC 2.8.1.4). Catalysed by tRNA uracil 4-sulfurtransferase: thiI (ACE2AM_03595).
3) New starting compound: L-Tyrosine <=> Iminoglycine. L-Tyrosine + S-Adenosyl-L-methionine + Reduced acceptor <=> Iminoglycine + 4-Cresol + 5'-Deoxyadenosine + L-Methionine + Acceptor (R10246, EC 4.1.99.19). Catalysed by 2-iminoacetate synthase: thiH (ACE2AM_01785).
4) 1-Deoxy-D-xylulose 5-phosphate + Iminoglycine + Thiocarboxy-[sulfur-carrier protein] <=> 2-[(2R,5Z)-2-Carboxy-4-methylthiazol-5(2H)-ylidene]ethyl phosphate. Reaction R10247.
5) 2-[(2R,5Z)-2-Carboxy-4-methylthiazol-5(2H)-ylidene]ethyl phosphate <=> 2-(2-Carboxy-4-methylthiazol-5-yl)ethyl phosphate. Reaction R09977.
6) New starting compound: Aminoimidazole ribotide <=> 4-Amino-2-methyl-5-(phosphooxymethyl)pyrimidine. Aminoimidazole ribotide + S-Adenosyl-L-methionine <=> 4-Amino-2-methyl-5-(phosphooxymethyl)pyrimidine + 5'-Deoxyadenosine + L-Methionine + Formate + CO (R03472, EC 4.1.99.17). Catalysed by phosphomethylpyrimidine synthase: thiC (ACE2AM_01810).
7) 4-Amino-2-methyl-5-(phosphooxymethyl)pyrimidine <=> 4-Amino-5-hydroxymethyl-2-methylpyrimidine diphosphate. ATP + 4-Amino-2-methyl-5-(phosphooxymethyl)pyrimidine <=> ADP + 4-Amino-5-hydroxymethyl-2-methylpyrimidine diphosphate (R04509, EC 2.7.4.7). Catalysed by hydroxymethylpyrimidine/phosphomethylpyrimidine kinase: thiD (ACE2AM_08990).
8) 4-Amino-5-hydroxymethyl-2-methylpyrimidine diphosphate + 2-(2-Carboxy-4-methylthiazol-5-yl)ethyl phosphate <=> Thiamin monophosphate. 4-Amino-5-hydroxymethyl-2-methylpyrimidine diphosphate + 2-(2-Carboxy-4-methylthiazol-5-yl)ethyl phosphate <=> Thiamin monophosphate + Diphosphate + CO2 (R10712, EC 2.5.1.3). Catalysed by thiamine-phosphate pyrophosphorylase: thiE (ACE2AM_01805).
9) Thiamin monophosphate <=> Thiamin diphosphate. ATP + Thiamin monophosphate <=> ADP + Thiamin diphosphate (R00617, EC 2.7.4.16). Catalysed by thiamine-monophosphate kinase: thiL (ACE2AM_03575).

## Reaction sequence 25
1) L-Glutamine <=> Carbamoyl phosphate. 2 ATP + L-Glutamine + HCO3- + H2O <=> 2 ADP + Orthophosphate + L-Glutamate + Carbamoyl phosphate (R00575, EC 6.3.5.5). Catalysed by carbamoyl-phosphate synthase large subunit: carB (ACE2AM_03340); carbamoyl-phosphate synthase small subunit: carA (ACE2AM_03335).
2) Carbamoyl phosphate <=> N-Carbamoyl-L-aspartate. Carbamoyl phosphate + L-Aspartate <=> Orthophosphate + N-Carbamoyl-L-aspartate (R01397, EC 2.1.3.2). Catalysed by aspartate carbamoyltransferase catalytic subunit: pyrB (ACE2AM_17405); aspartate carbamoyltransferase regulatory subunit: pyrI (ACE2AM_17410).
3) N-Carbamoyl-L-aspartate <=> (S)-Dihydroorotate. (S)-Dihydroorotate + H2O <=> N-Carbamoyl-L-aspartate (R01993, EC 3.5.2.3). Catalysed by dihydroorotase: ACE2AM_16135.
4) (S)-Dihydroorotate <=> Orotate. (S)-Dihydroorotate + Quinone <=> Orotate + Hydroquinone (R01868, EC 1.3.5.2). Catalysed by dihydroorotate dehydrogenase: pyrD (ACE2AM_13410).
5) Orotate + 5-Phospho-alpha-D-ribose 1-diphosphate <=> Orotidine 5'-phosphate. Orotidine 5'-phosphate + Diphosphate <=> Orotate + 5-Phospho-alpha-D-ribose 1-diphosphate (R01870, EC 2.4.2.10). Catalysed by orotate phosphoribosyltransferase: pyrE (ACE2AM_19050).
6) Orotidine 5'-phosphate <=> UMP. Orotidine 5'-phosphate <=> UMP + CO2 (R00965, EC 4.1.1.23). Catalysed by orotidine-5'-phosphate decarboxylase: pyrF (ACE2AM_09795).

## Reaction sequence 26
1) Acetyl-CoA + Oxaloacetate <=> Citrate. Reaction R00351 (prpC), as in step 1 of reaction sequence 4.
2) Citrate <=> cis-Aconitate. Reaction R01325 (acnB, acnA), as in step 2 of reaction sequence 4.
3) cis-Aconitate <=> Isocitrate. Reaction R01900 (acnB, acnA), as in step 2 of reaction sequence 4.
4) Isocitrate <=> Glyoxylate. Isocitrate <=> Succinate + Glyoxylate (R00479, EC 4.1.3.1). Catalysed by isocitrate/methylisocitrate lyase: aceA.
5) Acetyl-CoA + Glyoxylate <=> (S)-Malate. (S)-Malate + CoA <=> Acetyl-CoA + H2O + Glyoxylate (R00472, EC 2.3.3.9). Catalysed by malate synthase: aceB (ACE2AM_01915).
6) (S)-Malate <=> Oxaloacetate. Reaction R00342 (mdh), as in step 10 of reaction sequence 4.

## Reaction sequence 27 (genes listed for only part of it)
1) Chorismate <=> Isochorismate. Reaction R01717.
2) Isochorismate <=> 2-Succinyl-5-enolpyruvyl-6-hydroxy-3-cyclohexene-1-carboxylate. Isochorismate + 2-Oxoglutarate <=> 2-Succinyl-5-enolpyruvyl-6-hydroxy-3-cyclohexene-1-carboxylate + CO2 (R08165, EC 2.2.1.9). Catalysed by 2-succinyl-5-enolpyruvyl-6-hydroxy-3-cyclohexene-1-carboxylate synthase: menD (ACE2AM_08180).
3) 2-Succinyl-5-enolpyruvyl-6-hydroxy-3-cyclohexene-1-carboxylate <=> (1R,6R)-6-Hydroxy-2-succinylcyclohexa-2,4-diene-1-carboxylate. 2-Succinyl-5-enolpyruvyl-6-hydroxy-3-cyclohexene-1-carboxylate <=> (1R,6R)-6-Hydroxy-2-succinylcyclohexa-2,4-diene-1-carboxylate + Pyruvate (R08166, EC 4.2.99.20). Catalysed by 2-succinyl-6-hydroxy-2,4-cyclohexadiene-1-carboxylate synthase: menH (ACE2AM_08185).
4) (1R,6R)-6-Hydroxy-2-succinylcyclohexa-2,4-diene-1-carboxylate <=> 2-Succinylbenzoate. 2-Succinylbenzoate + H2O <=> (1R,6R)-6-Hydroxy-2-succinylcyclohexa-2,4-diene-1-carboxylate (R04031, EC 4.2.1.113). Catalysed by o-succinylbenzoate synthase: menC (ACE2AM_08195).
5) 2-Succinylbenzoate <=> 2-Succinylbenzoyl-CoA. ATP + 2-Succinylbenzoate + CoA <=> AMP + Diphosphate + 2-Succinylbenzoyl-CoA (R04030, EC 6.2.1.26). Catalysed by o-succinylbenzoate---CoA ligase: menE (ACE2AM_08200).
6) 2-Succinylbenzoyl-CoA <=> 1,4-Dihydroxy-2-naphthoyl-CoA. 2-Succinylbenzoyl-CoA <=> 1,4-Dihydroxy-2-naphthoyl-CoA + H2O (R07263, EC 4.1.3.36). Catalysed by naphthoate synthase: menB (ACE2AM_08190).
7) 1,4-Dihydroxy-2-naphthoyl-CoA <=> 1,4-Dihydroxy-2-naphthoate. Reaction R07262.
8) 1,4-Dihydroxy-2-naphthoate + all-trans-Polyprenyl diphosphate <=> Demethylmenaquinol. Reaction R10757.
9) Demethylmenaquinol <=> Menaquinol. Demethylmenaquinol + S-Adenosyl-L-methionine <=> Menaquinol + S-Adenosyl-L-homocysteine (R09736, EC 2.1.1.163). Catalysed by demethylmenaquinone methyltransferase / 2-methoxy-6-polyprenyl-1,4-benzoquinol methylase: ubiE.

## Reaction sequence 28 (genes listed for only part of it)
1) D-Fructose 6-phosphate <=> D-Glucosamine 6-phosphate. L-Glutamine + D-Fructose 6-phosphate <=> L-Glutamate + D-Glucosamine 6-phosphate (R00768, EC 2.6.1.16). Catalysed by glutamine---fructose-6-phosphate transaminase (isomerizing): glmS (ACE2AM_00120).
2) D-Glucosamine 6-phosphate <=> alpha-D-Glucosamine 1-phosphate. Reaction R02060.
3) alpha-D-Glucosamine 1-phosphate <=> N-Acetyl-alpha-D-glucosamine 1-phosphate. Acetyl-CoA + alpha-D-Glucosamine 1-phosphate <=> CoA + N-Acetyl-alpha-D-glucosamine 1-phosphate (R05332, EC 2.3.1.157). Catalysed by bifunctional UDP-N-acetylglucosamine pyrophosphorylase / glucosamine-1-phosphate N-acetyltransferase: glmU (ACE2AM_00125).
4) N-Acetyl-alpha-D-glucosamine 1-phosphate <=> UDP-N-acetyl-alpha-D-glucosamine. UTP + N-Acetyl-alpha-D-glucosamine 1-phosphate <=> Diphosphate + UDP-N-acetyl-alpha-D-glucosamine (R00416, EC 2.7.7.23). Catalysed by bifunctional UDP-N-acetylglucosamine pyrophosphorylase / glucosamine-1-phosphate N-acetyltransferase: glmU.
5) UDP-N-acetyl-alpha-D-glucosamine <=> UDP-N-acetyl-3-(1-carboxyvinyl)-D-glucosamine. Phosphoenolpyruvate + UDP-N-acetyl-alpha-D-glucosamine <=> UDP-N-acetyl-3-(1-carboxyvinyl)-D-glucosamine + Orthophosphate (R00660, EC 2.5.1.7). Catalysed by UDP-N-acetylglucosamine 1-carboxyvinyltransferase: murA (ACE2AM_16250).
6) UDP-N-acetyl-3-(1-carboxyvinyl)-D-glucosamine <=> UDP-N-acetylmuramate. UDP-N-acetylmuramate + NAD+ <=> UDP-N-acetyl-3-(1-carboxyvinyl)-D-glucosamine + NADH + H+ (R03191, EC 1.3.1.98). Catalysed by UDP-N-acetylmuramate dehydrogenase: murB (ACE2AM_18530). Alternatively: UDP-N-acetylmuramate + NADP+ <=> UDP-N-acetyl-3-(1-carboxyvinyl)-D-glucosamine + NADPH + H+ (R03192, EC 1.3.1.98). Catalysed by UDP-N-acetylmuramate dehydrogenase: murB.

## Reaction sequence 29
1) IMP <=> Xanthosine 5'-phosphate. IMP + NAD+ + H2O <=> Xanthosine 5'-phosphate + NADH + H+ (R01130, EC 1.1.1.205). Catalysed by IMP dehydrogenase: guaB (ACE2AM_09260).
2) Xanthosine 5'-phosphate <=> GMP. ATP + Xanthosine 5'-phosphate + Ammonia <=> AMP + Diphosphate + GMP (R01230, EC 6.3.5.2). Catalysed by GMP synthase (glutamine-hydrolysing): guaA (ACE2AM_09265). Alternatively: ATP + Xanthosine 5'-phosphate + L-Glutamine + H2O <=> AMP + Diphosphate + GMP + L-Glutamate (R01231, EC 6.3.5.2). Catalysed by GMP synthase (glutamine-hydrolysing): guaA.
3) GMP <=> GDP. ATP + GMP <=> ADP + GDP (R00332, EC 2.7.4.8). Catalysed by guanylate kinase: gmk (ACE2AM_01365).
4) GDP <=> GTP. ATP + GDP <=> ADP + GTP (R00330, EC 2.7.4.6). Catalysed by nucleoside-diphosphate kinase: ndk.

## Reaction sequence 30
1) UMP <=> UDP. ATP + UMP <=> ADP + UDP (R00158, EC 2.7.4.22). Catalysed by uridylate kinase: pyrH (ACE2AM_14975).
2) UDP <=> UTP. ATP + UDP <=> ADP + UTP (R00156, EC 2.7.4.6). Catalysed by nucleoside-diphosphate kinase: ndk.
3) UTP <=> CTP. ATP + UTP + Ammonia <=> ADP + Orthophosphate + CTP (R00571, EC 6.3.4.2). Catalysed by CTP synthase: pyrG (ACE2AM_05615). Alternatively: ATP + UTP + L-Glutamine + H2O <=> ADP + Orthophosphate + CTP + L-Glutamate (R00573, EC 6.3.4.2). Catalysed by CTP synthase: pyrG.
4) CTP <=> CDP. ATP + CDP <=> ADP + CTP (R00570, EC 2.7.4.6). Catalysed by nucleoside-diphosphate kinase: ndk.

## Reaction sequence 31
1) Sedoheptulose 7-phosphate <=> D-glycero-beta-D-manno-Heptose 7-phosphate (R05645, EC 5.3.1.28). Catalysed by D-sedoheptulose 7-phosphate isomerase: lpcA (ACE2AM_04670).
2) D-glycero-beta-D-manno-Heptose 7-phosphate <=> D-glycero-beta-D-manno-Heptose 1,7-bisphosphate. ATP + D-glycero-beta-D-manno-Heptose 7-phosphate <=> ADP + D-glycero-beta-D-manno-Heptose 1,7-bisphosphate (R05646, EC 2.7.1.167). Catalysed by D-beta-D-heptose 7-phosphate kinase / D-beta-D-heptose 1-phosphate adenosyltransferase: hldE (ACE2AM_15715).
3) D-glycero-beta-D-manno-Heptose 1,7-bisphosphate <=> D-glycero-beta-D-manno-Heptose 1-phosphate. D-glycero-beta-D-manno-Heptose 1,7-bisphosphate + H2O <=> D-glycero-beta-D-manno-Heptose 1-phosphate + Orthophosphate (R05647, EC 3.1.3.82). Catalysed by D-glycero-D-manno-heptose 1,7-bisphosphate phosphatase: gmhB (ACE2AM_14820).
4) D-glycero-beta-D-manno-Heptose 1-phosphate <=> ADP-D-glycero-beta-D-manno-heptose. ATP + D-glycero-beta-D-manno-Heptose 1-phosphate <=> Diphosphate + ADP-D-glycero-beta-D-manno-heptose (R05644, EC 2.7.7.70). Catalysed by D-beta-D-heptose 7-phosphate kinase / D-beta-D-heptose 1-phosphate adenosyltransferase: hldE.
5) ADP-D-glycero-beta-D-manno-heptose <=> ADP-L-glycero-beta-D-manno-heptose (R05176, EC 5.1.3.20). Catalysed by ADP-L-glycero-D-manno-heptose 6-epimerase: rfaD (ACE2AM_18950).

## Reaction sequence 32
1) L-Valine <=> 3-Methyl-2-oxobutanoic acid. Reaction R01214 (ACE2AM_18205), as in step 5 of reaction sequence 6.
2) 3-Methyl-2-oxobutanoic acid <=> 2-Dehydropantoate. 5,10-Methylenetetrahydrofolate + 3-Methyl-2-oxobutanoic acid + H2O <=> Tetrahydrofolate + 2-Dehydropantoate (R01226, EC 2.1.2.11). Catalysed by 3-methyl-2-oxobutanoate hydroxymethyltransferase: panB (ACE2AM_05525).
3) 2-Dehydropantoate <=> (R)-Pantoate. (R)-Pantoate + NADP+ <=> 2-Dehydropantoate + NADPH + H+ (R02472, EC 1.1.1.169). Catalysed by 2-dehydropantoate 2-reductase: panE (ACE2AM_03605).
4) New starting compound: L-Aspartate <=> beta-Alanine. L-Aspartate <=> beta-Alanine + CO2 (R00489, EC 4.1.1.11, 4.1.1.15). Catalysed by aspartate 1-decarboxylase: panD (ACE2AM_05515); glutamate decarboxylase: ACE2AM_04225.
5) (R)-Pantoate + beta-Alanine <=> Pantothenate. ATP + (R)-Pantoate + beta-Alanine <=> AMP + Diphosphate + Pantothenate (R02473, EC 6.3.2.1). Catalysed by pantoate--beta-alanine ligase: panC (ACE2AM_05520).

## Reaction sequence 33
1) Pimeloyl-[acyl-carrier protein] <=> 8-Amino-7-oxononanoate. Pimeloyl-[acyl-carrier protein] + L-Alanine <=> 8-Amino-7-oxononanoate + Acyl-carrier protein + CO2 (R10124, EC 2.3.1.47). Catalysed by 8-amino-7-oxononanoate synthase: bioF (ACE2AM_14165).
2) New starting compound: Pimeloyl-CoA <=> 8-Amino-7-oxononanoate. Pimeloyl-CoA + L-Alanine <=> 8-Amino-7-oxononanoate + CoA + CO2 (R03210, EC 2.3.1.47). Catalysed by 8-amino-7-oxononanoate synthase: bioF.
3) 8-Amino-7-oxononanoate <=> 7,8-Diaminononanoate. S-Adenosyl-L-methionine + 8-Amino-7-oxononanoate <=> S-Adenosyl-4-methylthio-2-oxobutanoate + 7,8-Diaminononanoate (R03231, EC 2.6.1.62). Catalysed by adenosylmethionine---8-amino-7-oxononanoate aminotransferase: bioA (ACE2AM_14175).
4) 7,8-Diaminononanoate <=> Dethiobiotin. ATP + 7,8-Diaminononanoate + CO2 <=> ADP + Orthophosphate + Dethiobiotin (R03182, EC 6.3.3.3). Catalysed by dethiobiotin synthetase: bioD (ACE2AM_09910), bioD (ACE2AM_14155).
5) Dethiobiotin <=> Biotin. Dethiobiotin + Sulfur donor + 2 S-Adenosyl-L-methionine + 2 e- + 2 H+ <=> Biotin + 2 L-Methionine + 2 5'-Deoxyadenosine (R01078, EC 2.8.1.6). Catalysed by biotin synthase: bioB (ACE2AM_14170).

## Reaction sequence 34 (genes listed for only part of it)
1) UDP <=> dUDP. Reaction R02018 (nrdA, nrdE, nrdB, nrdF), as in step 7 of reaction sequence 14.
2) dUDP <=> dUTP. Reaction R02331 (ndk), as in step 8 of reaction sequence 14.
3) dUTP <=> dUMP. dUTP + H2O <=> dUMP + Diphosphate (R02100, EC 3.6.1.23). Catalysed by dUTP diphosphatase: dut (ACE2AM_19040).
4) dUMP <=> dTMP. Reaction R02101 or R06613.
5) dTMP <=> dTDP. ATP + dTMP <=> ADP + dTDP (R02094, EC 2.7.4.9). Catalysed by dTMP kinase: tmk (ACE2AM_08695).
6) dTDP <=> dTTP. ATP + dTDP <=> ADP + dTTP (R02093, EC 2.7.4.6). Catalysed by nucleoside-diphosphate kinase: ndk.

## Reaction sequence 35 (genes listed for only part of it)
1) L-Glutamate <=> N-Acetyl-L-glutamate. Acetyl-CoA + L-Glutamate <=> CoA + N-Acetyl-L-glutamate (R00259, EC 2.3.1.1). Catalysed by amino-acid N-acetyltransferase: argA (ACE2AM_15500).
2) N-Acetyl-L-glutamate <=> N-Acetyl-L-glutamate 5-phosphate. ATP + N-Acetyl-L-glutamate <=> ADP + N-Acetyl-L-glutamate 5-phosphate (R02649, EC 2.7.2.8). Catalysed by acetylglutamate kinase: argB (ACE2AM_18620).
3) N-Acetyl-L-glutamate 5-phosphate <=> N-Acetyl-L-glutamate 5-semialdehyde. N-Acetyl-L-glutamate 5-semialdehyde + Orthophosphate + NADP+ <=> N-Acetyl-L-glutamate 5-phosphate + NADPH + H+ (R03443, EC 1.2.1.38). Catalysed by N-acetyl-gamma-glutamyl-phosphate reductase: argC (ACE2AM_18625).
4) N-Acetyl-L-glutamate 5-semialdehyde <=> N-Acetylornithine. Reaction R02283.
5) N-Acetylornithine <=> L-Ornithine. N-Acetylornithine + H2O <=> Acetate + L-Ornithine (R00669, EC 3.5.1.16). Catalysed by acetylornithine deacetylase: argE (ACE2AM_18630).

## Reaction sequence 36
1) D-Ribulose 5-phosphate <=> D-Arabinose 5-phosphate. D-Arabinose 5-phosphate <=> D-Ribulose 5-phosphate (R01530, EC 5.3.1.13). Catalysed by arabinose-5-phosphate isomerase: kdsD (ACE2AM_16285).
2) D-Arabinose 5-phosphate <=> 3-Deoxy-D-manno-octulosonate 8-phosphate. 3-Deoxy-D-manno-octulosonate 8-phosphate + Orthophosphate <=> Phosphoenolpyruvate + D-Arabinose 5-phosphate + H2O (R03254, EC 2.5.1.55). Catalysed by 2-dehydro-3-deoxyphosphooctonate aldolase (KDO 8-P synthase): kdsA (ACE2AM_11040).
3) 3-Deoxy-D-manno-octulosonate 8-phosphate <=> 3-Deoxy-D-manno-octulosonate. 3-Deoxy-D-manno-octulosonate 8-phosphate + H2O <=> 3-Deoxy-D-manno-octulosonate + Orthophosphate (R03350, EC 3.1.3.45). Catalysed by 3-deoxy-D-manno-octulosonate 8-phosphate phosphatase (KDO 8-P phosphatase): kdsC (ACE2AM_16290).
4) 3-Deoxy-D-manno-octulosonate <=> CMP-3-deoxy-D-manno-octulosonate. CTP + 3-Deoxy-D-manno-octulosonate <=> Diphosphate + CMP-3-deoxy-D-manno-octulosonate (R03351, EC 2.7.7.38). Catalysed by 3-deoxy-manno-octulosonate cytidylyltransferase (CMP-KDO synthetase): kdsB (ACE2AM_13485).

## Reaction sequence 37 (genes listed for only part of it)
1) L-Histidine <=> Urocanate. L-Histidine <=> Urocanate + Ammonia (R01168, EC 4.3.1.3). Catalysed by histidine ammonia-lyase: hutH (ACE2AM_07860).
2) Urocanate <=> 4-Imidazolone-5-propanoate. 4-Imidazolone-5-propanoate <=> Urocanate + H2O (R02914, EC 4.2.1.49). Catalysed by urocanate hydratase: hutU (ACE2AM_07855), hutU (ACE2AM_16535).
3) 4-Imidazolone-5-propanoate <=> N-Formimino-L-glutamate. 4-Imidazolone-5-propanoate + H2O <=> N-Formimino-L-glutamate (R02288, EC 3.5.2.7). Catalysed by imidazolonepropionase: hutI (ACE2AM_07840).
4) N-Formimino-L-glutamate <=> N-Formyl-L-glutamate. Reaction R02286.
5) N-Formyl-L-glutamate <=> L-Glutamate. Reaction R00525.
- Alternative to steps 4-5: N-Formimino-L-glutamate <=> L-Glutamate. N-Formimino-L-glutamate + H2O <=> L-Glutamate + Formamide (R02285, EC 3.5.3.8). Catalysed by formiminoglutamase: hutG (ACE2AM_06970).

## Reaction sequence 38
1) beta-D-Glucose 6-phosphate <=> D-Glucono-1,5-lactone 6-phosphate. Reaction R02736 (zwf), as in step 1 of reaction sequence 5.
2) D-Glucono-1,5-lactone 6-phosphate <=> 6-Phospho-D-gluconate. Reaction R02035 (ACE2AM_05185), as in step 2 of reaction sequence 5.
3) 6-Phospho-D-gluconate <=> 2-Dehydro-3-deoxy-6-phospho-D-gluconate. 6-Phospho-D-gluconate <=> 2-Dehydro-3-deoxy-6-phospho-D-gluconate + H2O (R02036, EC 4.2.1.12). Catalysed by phosphogluconate dehydratase: edd (ACE2AM_01935).
4) 2-Dehydro-3-deoxy-6-phospho-D-gluconate <=> D-Glyceraldehyde 3-phosphate + Pyruvate (R05605, EC 4.1.2.14). Catalysed by 2-dehydro-3-deoxyphosphogluconate aldolase / (4S)-4-hydroxy-2-oxoglutarate aldolase: ACE2AM_01930.

## Reaction sequence 39
1) Glycine + Lipoylprotein <=> [Protein]-S8-aminomethyldihydrolipoyllysine + CO2 (R03425, EC 1.4.4.2). Catalysed by glycine cleavage system P protein (glycine dehydrogenase): gcvP (ACE2AM_06675).
2) [Protein]-S8-aminomethyldihydrolipoyllysine + Tetrahydrofolate <=> Dihydrolipoylprotein + 5,10-Methylenetetrahydrofolate + Ammonia (R04125, EC 2.1.2.10). Catalysed by glycine cleavage system T protein (aminomethyltransferase): gcvT (ACE2AM_06665).
3) Dihydrolipoylprotein <=> Lipoylprotein. Dihydrolipoylprotein + NAD+ <=> Lipoylprotein + NADH + H+ (R03815, EC 1.8.1.4). Catalysed by dihydrolipoyl dehydrogenase: lpdA.
4) From the substrate of step 2: Glycine + Tetrahydrofolate <=> Ammonia + 5,10-Methylenetetrahydrofolate. Glycine + Tetrahydrofolate + NAD+ <=> 5,10-Methylenetetrahydrofolate + Ammonia + CO2 + NADH + H+ (R01221, EC 1.4.1.27). Catalysed by glycine cleavage system P protein (glycine dehydrogenase): gcvP; dihydrolipoyl dehydrogenase: lpdA; glycine cleavage system T protein (aminomethyltransferase): gcvT; glycine cleavage system H protein: gcvH (ACE2AM_06670).

## Reaction sequence 40
1) D-Galactose <=> alpha-D-Galactose (R10619, EC 5.1.3.3). Catalysed by aldose 1-epimerase: galM (ACE2AM_06785).
2) alpha-D-Galactose <=> alpha-D-Galactose 1-phosphate. ATP + alpha-D-Galactose <=> ADP + alpha-D-Galactose 1-phosphate (R01092, EC 2.7.1.6). Catalysed by galactokinase: galK (ACE2AM_06780).
3) alpha-D-Galactose 1-phosphate + UDP-glucose <=> UDP-alpha-D-galactose + D-Glucose 1-phosphate. UDP-glucose + alpha-D-Galactose 1-phosphate <=> D-Glucose 1-phosphate + UDP-alpha-D-galactose (R00955, EC 2.7.7.12). Catalysed by UDPglucose--hexose-1-phosphate uridylyltransferase: ACE2AM_06775.
4) UDP-alpha-D-galactose <=> UDP-glucose. UDP-glucose <=> UDP-alpha-D-galactose (R00291, EC 5.1.3.2). Catalysed by UDP-glucose 4-epimerase: galE (ACE2AM_04490), galE (ACE2AM_06770), galE (ACE2AM_18890).

The pathway described above: Metabolic pathways - Providencia zhejiangensis
KEGG pathway pzn01100
